Reactions with no subsystem in an organism or community that the file does not name (part 1 of 3)
Subsystem of Terrisporobacter.1_gf (freiburgermsu/MSCommunity), a genome-scale metabolic model of an organism or community that the file does not name. It holds 331 reactions and 193 genes.

1. isohexadecanoyl-lipoteichoic acid synthesis (n=24), linked, unsubstituted, EC 2.7.8.12
   24 CDPglycerol + Diglucosyl-1,2 diisohexadecanoylglycerol <=> 24 CMP + 24 H+ + Isohexadecanoyllipoteichoic acid (n=24), linked, unsubstituted  (cytosol)
   Genes: a039c1ac15b3f4bc5cf1db8a5f1cc0fd_6821

2. isohexadecanoyl-lipoteichoic acid synthesis (n=24), unlinked, D-alanine substituted
   24 ATP + 24 D-Alanine + Isohexadecanoyllipoteichoic acid (n=24), linked, unsubstituted => 24 PPi + 24 AMP + 48 H+ + Isohexadecanoyllipoteichoic acid (n=24), linked, D-alanine substituted  (cytosol)
   Genes: a039c1ac15b3f4bc5cf1db8a5f1cc0fd_2103

3. isohexadecanoyl-lipoteichoic acid synthesis (n=24), linked, N-acetylglucosamine substituted, EC 2.7.8.-
   24 UDP-N-acetylglucosamine + Isohexadecanoyllipoteichoic acid (n=24), linked, unsubstituted <=> 24 UDP + Isohexadecanoyllipoteichoic acid (n=24), linked, N-acetyl-D-glucosamine  (cytosol)
   Genes: a039c1ac15b3f4bc5cf1db8a5f1cc0fd_3741

4. (S,S)-Butane-2,3-diol:NAD+ oxidoreductase
   NAD + (S,S)-2,3-Butanediol <=> NADH + H+ + (S)-Acetoin  (cytosol)
   Genes: a039c1ac15b3f4bc5cf1db8a5f1cc0fd_4529

5. [Acyl-carrier-protein] acetyltransferase
   CoA + Myristoyl-ACP <=> Myristoyl-CoA + ACP  (cytosol)
   Genes: a039c1ac15b3f4bc5cf1db8a5f1cc0fd_2523

6. stearyl-ACP:[acyl-carrier-protein] transferase, EC 2.3.1.3
   CoA + Octodecanoyl-ACP <=> strcoa + ACP  (cytosol)
   Genes: a039c1ac15b3f4bc5cf1db8a5f1cc0fd_6291

7. stearoyl-1-acylglycerol-3-phosphate O-acyltransferase, EC 2.3.1.51
   H+ + strcoa + 1-octadecanoyl-sn-glycerol 3-phosphate => CoA + 1,2-dioctadecanoyl-sn-glycerol 3-phosphate  (cytosol)

8. CDP-diacylglycerol synthetase (n-C18:0), EC 2.7.7.41
   CTP + 1,2-dioctadecanoyl-sn-glycerol 3-phosphate => PPi + H+ + CDP-1,2-dioctadecanoylglycerol  (cytosol)
   Genes: a039c1ac15b3f4bc5cf1db8a5f1cc0fd_1881

9. Phosphatidylserine syntase (n-C18:0), EC 2.7.8.8
   L-Serine + CDP-1,2-dioctadecanoylglycerol => CMP + 2 H+ + phosphatidylserine dioctadecanoyl  (cytosol)
   Genes: a039c1ac15b3f4bc5cf1db8a5f1cc0fd_5522

10. Phosphatidylserine decarboxylase (n-C18:0), EC 4.1.1.65
   2 H+ + phosphatidylserine dioctadecanoyl => CO2 + phosphatidylethanolamine dioctadecanoyl  (cytosol)
   Genes: a039c1ac15b3f4bc5cf1db8a5f1cc0fd_5701

11. GramNegativeBiomass
   0.0185166 DNA + 0.520917 Protein + 0.0580167 mRNA + 0.00665309 CoA + 0.00665309 ACP + 0.00665309 NAD + 0.00665309 NADP + 0.00665309 K+ + 0.00665309 Mg + 0.00665309 fe3 + 0.00665309 Ca2+ + 0.00665309 Cl- + 0.00665309 Co2+ + 0.00665309 Cu2+ + 0.00665309 FAD + 0.00665309 Fe2+ + 0.00665309 Mn2+ + 0.00665309 Sulfate + 0.00665309 Zn2+ + 0.00665309 Pyridoxal phosphate + 0.00665309 Riboflavin + 0.00665309 S-Adenosyl-L-methionine + 0.00665309 10-Formyltetrahydrofolate + 0.00665309 Tetrahydrofolate + 0.00665309 5-Methyltetrahydrofolate + 0.00665309 GSH + 0.00665309 Heme + 0.00665309 Siroheme + 0.00665309 Spermidine + 0.00665309 Putrescine + 0.00665309 TPP + 0.00665309 Ubiquinone-8 + 0.00665309 2-Demethylmenaquinone 8 + 0.00665309 Menaquinone 8 + 0.00665309 Calomide + 0.00665309 BIOT + 0.00665309 FMN + 0.00665309 UDP-N-acetylglucosamine + 0.0225795 Stearoylcardiolipin (B. subtilis) + 0.0225795 Phosphatidylglycerol dioctadecanoyl + 0.0225795 phosphatidylethanolamine dioctadecanoyl + 0.00300115 Stearoyllipoteichoic acid (n=24), linked, unsubstituted + 0.00300115 Stearoyllipoteichoic acid (n=24), linked, glucose substituted + 0.00300115 Stearoyllipoteichoic acid (n=24), linked, N-acetyl-D-glucosamine + 0.00300115 Stearoyllipoteichoic acid (n=24), linked, D-alanine substituted + 0.00300115 glycerol teichoic acid (n=45), linked, unsubstituted + 0.00300115 glycerol teichoic acid (n=45), linked, D-ala substituted + 0.00300115 glycerol teichoic acid (n=45), linked, glucose substituted + 0.00300115 tcam + 0.00300115 Bactoprenyl diphosphate + 0.00300115 Peptidoglycan polymer (n subunits) + 40 ATP + 40 H2O => 0.00665309 apo-ACP + 39.9933 Phosphate + 0.00665309 Dimethylbenzimidazole + 0.00665309 Cobinamide + 0.0120046 Peptidoglycan polymer (n-1 subunits) + 40 ADP + 40 H+ + Biomass  (cytosol)

12. Teichoic acid (glucose substituted) export, EC 3.6.3.40
   Prenol-45n teichoic acid-glucose substituted + Peptidoglycan polymer (n-1 subunits) <=> H+ + Undecaprenylphosphate + glycerol teichoic acid (n=45), linked, glucose substituted  (cytosol)
   Genes: a039c1ac15b3f4bc5cf1db8a5f1cc0fd_349 and a039c1ac15b3f4bc5cf1db8a5f1cc0fd_6018

13. Teichoic acid (unsubstituted) export, EC 3.6.3.40
   Prenol-45n teichoic acid + Peptidoglycan polymer (n-1 subunits) <=> H+ + Undecaprenylphosphate + glycerol teichoic acid (n=45), linked, unsubstituted  (cytosol)
   Genes: a039c1ac15b3f4bc5cf1db8a5f1cc0fd_349 and a039c1ac15b3f4bc5cf1db8a5f1cc0fd_6018

14. Teichoic acid (D-alanine substituted) export, EC 3.6.3.40
   Prenol-45n teichoic acid-alanine substituted + Peptidoglycan polymer (n-1 subunits) <=> H+ + Undecaprenylphosphate + glycerol teichoic acid (n=45), linked, D-ala substituted  (cytosol)
   Genes: a039c1ac15b3f4bc5cf1db8a5f1cc0fd_349 and a039c1ac15b3f4bc5cf1db8a5f1cc0fd_6018

15. Peptidoglycan subunit synthesis
   Undecaprenyl-diphospho-N-acetylmuramoyl--N-acetylglucosamine-L-ala-D-glu-meso-2-6-diaminopimeloyl-D-ala-D-ala + Peptidoglycan polymer (n-1 subunits) <=> Bactoprenyl diphosphate + Peptidoglycan polymer (n subunits)  (cytosol)
   Genes: a039c1ac15b3f4bc5cf1db8a5f1cc0fd_1481

16. Phosphatidylglycerol synthase (n-C18:0), EC 2.7.8.5
   Glycerol-3-phosphate + CDP-1,2-dioctadecanoylglycerol <=> CMP + Phosphatidylglycerophosphate dioctadecanoyl  (cytosol)
   Genes: a039c1ac15b3f4bc5cf1db8a5f1cc0fd_14

17. phosphatidylglycerol phosphate phosphatase (n-C18:0), EC 3.1.3.27
   H2O + Phosphatidylglycerophosphate dioctadecanoyl => Phosphate + H+ + Phosphatidylglycerol dioctadecanoyl  (cytosol)
   Genes: a039c1ac15b3f4bc5cf1db8a5f1cc0fd_5146

18. stearoyl-cardiolipin synthase
   2 Phosphatidylglycerol dioctadecanoyl => Glycerol + Stearoylcardiolipin (B. subtilis)  (cytosol)

19. cardiolipin synthase (periplasmic, n-C18:0)
   Glycerol + cardiolipin tetraoctadecanoyl => 2 Phosphatidylglycerol dioctadecanoyl  (cytosol)

20. cardiolipin hydrolase (periplasm, n-C18:0)
   1,2-dioctadecanoyl-sn-glycerol 3-phosphate + Phosphatidylglycerol dioctadecanoyl => cardiolipin tetraoctadecanoyl + H2O  (cytosol)

21. Phosphatidate phosphatase (n-C18:0), EC 3.1.3.4
   H2O + 1,2-dioctadecanoyl-sn-glycerol 3-phosphate => Phosphate + H+ + 1,2-Diacyl-sn-glycerol dioctadecanoyl  (cytosol)

22. diacylglycerol kinase (n-C18:0), EC 2.7.1.107
   ATP + 1,2-Diacyl-sn-glycerol dioctadecanoyl => ADP + 1,2-dioctadecanoyl-sn-glycerol 3-phosphate  (cytosol)
   Genes: a039c1ac15b3f4bc5cf1db8a5f1cc0fd_1960

23. stearoyl-UDP-glucosyltransferase (monoglucosyl)
   UDP-glucose + 1,2-Diacyl-sn-glycerol dioctadecanoyl => Monoglucosyl-1,2 distearoylglycerol + UDP  (cytosol)

24. stearoyl-UDP-glucosyltransferase (diglucosyl)
   UDP-glucose + Monoglucosyl-1,2 distearoylglycerol => UDP + Diglucosyl-1,2 distearoylglycerol  (cytosol)

25. stearoyl-lipoteichoic acid synthesis (n=24), linked, unsubstituted, EC 2.7.8.12
   24 CDPglycerol + Diglucosyl-1,2 distearoylglycerol <=> 24 CMP + 24 H+ + Stearoyllipoteichoic acid (n=24), linked, unsubstituted  (cytosol)
   Genes: a039c1ac15b3f4bc5cf1db8a5f1cc0fd_6821

26. stearoyl-lipoteichoic acid synthesis (n=24), linked, N-acetylglucosamine substituted, EC 2.7.8.-
   24 UDP-N-acetylglucosamine + Stearoyllipoteichoic acid (n=24), linked, unsubstituted <=> 24 UDP + Stearoyllipoteichoic acid (n=24), linked, N-acetyl-D-glucosamine  (cytosol)
   Genes: a039c1ac15b3f4bc5cf1db8a5f1cc0fd_3741

27. stearoyl-lipoteichoic acid synthesis (n=24), unlinked, D-alanine substituted
   24 ATP + 24 D-Alanine + Stearoyllipoteichoic acid (n=24), linked, unsubstituted => 24 PPi + 24 AMP + 48 H+ + Stearoyllipoteichoic acid (n=24), linked, D-alanine substituted  (cytosol)
   Genes: a039c1ac15b3f4bc5cf1db8a5f1cc0fd_2103

28. stearoyl-lipoteichoic acid synthesis (n=24), linked, glucose substituted, EC 2.4.1.52
   24 UDP-glucose + Stearoyllipoteichoic acid (n=24), linked, unsubstituted => 24 UDP + Stearoyllipoteichoic acid (n=24), linked, glucose substituted  (cytosol)

29. acyl-[acyl-carrier-protein] synthetase  (n-C14:1), EC 6.2.1.20
   ATP + ACP + tetradecenoate => PPi + AMP + H+ + Tetradecenoyl-ACP  (cytosol)
   Genes: a039c1ac15b3f4bc5cf1db8a5f1cc0fd_103 or a039c1ac15b3f4bc5cf1db8a5f1cc0fd_4269

30. aminopeptidase, EC 3.4.13.18
   H2O + gly-asp-L <=> Glycine + L-Aspartate  (cytosol)
   Genes: a039c1ac15b3f4bc5cf1db8a5f1cc0fd_2015 or a039c1ac15b3f4bc5cf1db8a5f1cc0fd_1872

31. Gly-Phe aminopeptidase, EC 3.4.11.2
   H2O + Gly-Phe <=> Glycine + L-Phenylalanine  (cytosol)
   Genes: a039c1ac15b3f4bc5cf1db8a5f1cc0fd_2015 or a039c1ac15b3f4bc5cf1db8a5f1cc0fd_1872

32. aminopeptidase, EC 3.4.13.18
   H2O + L-alanylglycine <=> Glycine + L-Alanine  (cytosol)
   Genes: a039c1ac15b3f4bc5cf1db8a5f1cc0fd_2015 or a039c1ac15b3f4bc5cf1db8a5f1cc0fd_1872

33. Gly-Try aminopeptidase, EC 3.4.11.2
   H2O + Gly-Tyr <=> Glycine + L-Tyrosine  (cytosol)
   Genes: a039c1ac15b3f4bc5cf1db8a5f1cc0fd_2015 or a039c1ac15b3f4bc5cf1db8a5f1cc0fd_1872

34. aminopeptidase, EC 3.4.13.18
   H2O + Gly-Gln <=> Glycine + L-Glutamine  (cytosol)
   Genes: a039c1ac15b3f4bc5cf1db8a5f1cc0fd_2015 or a039c1ac15b3f4bc5cf1db8a5f1cc0fd_1872

35. Gly-Cys aminopeptidase, EC 3.4.11.2
   H2O + Gly-Cys <=> Glycine + L-Cysteine  (cytosol)
   Genes: a039c1ac15b3f4bc5cf1db8a5f1cc0fd_2015 or a039c1ac15b3f4bc5cf1db8a5f1cc0fd_1872

36. methionyl aminopeptidase
   H2O + gly-glu-L <=> L-Glutamate + Glycine  (cytosol)
   Genes: a039c1ac15b3f4bc5cf1db8a5f1cc0fd_2015 or a039c1ac15b3f4bc5cf1db8a5f1cc0fd_1872

37. Protein synthesis (B. subtilis)
   0.493258 L-Glutamate + 27.0994 H2O + 34.842 ATP + 0.773571 Glycine + 0.505647 L-Alanine + 0.611733 L-Lysine + 0.280313 L-Aspartate + 0.365491 L-Arginine + 0.493258 L-Glutamine + 0.409629 L-Serine + 0.214494 L-Methionine + 0.102988 L-Tryptophan + 0.332968 L-Phenylalanine + 0.209848 L-Tyrosine + 0.107634 L-Cysteine + 0.656645 L-Leucine + 0.154869 L-Histidine + 0.304318 L-Proline + 0.280313 L-Asparagine + 0.581533 L-Valine + 0.353101 L-Threonine + 0.511068 L-Isoleucine => Protein + 34.842 ADP + 34.842 Phosphate + 34.842 H+  (cytosol)
   Genes: a039c1ac15b3f4bc5cf1db8a5f1cc0fd_222 and a039c1ac15b3f4bc5cf1db8a5f1cc0fd_1352 and a039c1ac15b3f4bc5cf1db8a5f1cc0fd_2452 and a039c1ac15b3f4bc5cf1db8a5f1cc0fd_2092 and a039c1ac15b3f4bc5cf1db8a5f1cc0fd_3021 and a039c1ac15b3f4bc5cf1db8a5f1cc0fd_2093 and a039c1ac15b3f4bc5cf1db8a5f1cc0fd_1914 and a039c1ac15b3f4bc5cf1db8a5f1cc0fd_960 and a039c1ac15b3f4bc5cf1db8a5f1cc0fd_885 and a039c1ac15b3f4bc5cf1db8a5f1cc0fd_2431 and a039c1ac15b3f4bc5cf1db8a5f1cc0fd_1466 and a039c1ac15b3f4bc5cf1db8a5f1cc0fd_1425 and a039c1ac15b3f4bc5cf1db8a5f1cc0fd_577 and a039c1ac15b3f4bc5cf1db8a5f1cc0fd_611 and a039c1ac15b3f4bc5cf1db8a5f1cc0fd_3644 and a039c1ac15b3f4bc5cf1db8a5f1cc0fd_695 and a039c1ac15b3f4bc5cf1db8a5f1cc0fd_1543 and a039c1ac15b3f4bc5cf1db8a5f1cc0fd_302 and a039c1ac15b3f4bc5cf1db8a5f1cc0fd_2396 and a039c1ac15b3f4bc5cf1db8a5f1cc0fd_2761 and a039c1ac15b3f4bc5cf1db8a5f1cc0fd_587 and a039c1ac15b3f4bc5cf1db8a5f1cc0fd_715 and a039c1ac15b3f4bc5cf1db8a5f1cc0fd_3 and a039c1ac15b3f4bc5cf1db8a5f1cc0fd_65 and a039c1ac15b3f4bc5cf1db8a5f1cc0fd_2391 and a039c1ac15b3f4bc5cf1db8a5f1cc0fd_947 and a039c1ac15b3f4bc5cf1db8a5f1cc0fd_1364 and a039c1ac15b3f4bc5cf1db8a5f1cc0fd_1768 and a039c1ac15b3f4bc5cf1db8a5f1cc0fd_1677 and a039c1ac15b3f4bc5cf1db8a5f1cc0fd_1804 and a039c1ac15b3f4bc5cf1db8a5f1cc0fd_1407 and a039c1ac15b3f4bc5cf1db8a5f1cc0fd_1551 and a039c1ac15b3f4bc5cf1db8a5f1cc0fd_493 and a039c1ac15b3f4bc5cf1db8a5f1cc0fd_2486 and a039c1ac15b3f4bc5cf1db8a5f1cc0fd_2898 and a039c1ac15b3f4bc5cf1db8a5f1cc0fd_1433 and a039c1ac15b3f4bc5cf1db8a5f1cc0fd_1877 and a039c1ac15b3f4bc5cf1db8a5f1cc0fd_1022 and a039c1ac15b3f4bc5cf1db8a5f1cc0fd_1201 and a039c1ac15b3f4bc5cf1db8a5f1cc0fd_1948 and a039c1ac15b3f4bc5cf1db8a5f1cc0fd_489 and a039c1ac15b3f4bc5cf1db8a5f1cc0fd_2191 and a039c1ac15b3f4bc5cf1db8a5f1cc0fd_2014 and a039c1ac15b3f4bc5cf1db8a5f1cc0fd_985 and a039c1ac15b3f4bc5cf1db8a5f1cc0fd_2418 and a039c1ac15b3f4bc5cf1db8a5f1cc0fd_612 and a039c1ac15b3f4bc5cf1db8a5f1cc0fd_1501 and a039c1ac15b3f4bc5cf1db8a5f1cc0fd_1308 and a039c1ac15b3f4bc5cf1db8a5f1cc0fd_576 and a039c1ac15b3f4bc5cf1db8a5f1cc0fd_2077 and a039c1ac15b3f4bc5cf1db8a5f1cc0fd_1077 and a039c1ac15b3f4bc5cf1db8a5f1cc0fd_1803 and a039c1ac15b3f4bc5cf1db8a5f1cc0fd_1815 and a039c1ac15b3f4bc5cf1db8a5f1cc0fd_2961 and a039c1ac15b3f4bc5cf1db8a5f1cc0fd_443 and a039c1ac15b3f4bc5cf1db8a5f1cc0fd_2246 and a039c1ac15b3f4bc5cf1db8a5f1cc0fd_1039 and a039c1ac15b3f4bc5cf1db8a5f1cc0fd_1878 and a039c1ac15b3f4bc5cf1db8a5f1cc0fd_2073 and a039c1ac15b3f4bc5cf1db8a5f1cc0fd_1656 and a039c1ac15b3f4bc5cf1db8a5f1cc0fd_2760 and a039c1ac15b3f4bc5cf1db8a5f1cc0fd_2676 and a039c1ac15b3f4bc5cf1db8a5f1cc0fd_2838 and a039c1ac15b3f4bc5cf1db8a5f1cc0fd_2357 and a039c1ac15b3f4bc5cf1db8a5f1cc0fd_2725 and a039c1ac15b3f4bc5cf1db8a5f1cc0fd_2192 and a039c1ac15b3f4bc5cf1db8a5f1cc0fd_2324

38. methionyl aminopeptidase
   H2O + ala-L-glu-L <=> L-Glutamate + L-Alanine  (cytosol)
   Genes: a039c1ac15b3f4bc5cf1db8a5f1cc0fd_2015 or a039c1ac15b3f4bc5cf1db8a5f1cc0fd_1872

39. para-aminobenzoate synthetase component II
   Pyruvate + L-Glutamate + H+ + ABEE => L-Glutamine + Chorismate  (cytosol)

40. aminopeptidase, EC 3.4.13.18
   H2O + Ala-Gln <=> L-Alanine + L-Glutamine  (cytosol)
   Genes: a039c1ac15b3f4bc5cf1db8a5f1cc0fd_1872

41. methionyl aminopeptidase
   H2O + ala-L-Thr-L <=> L-Alanine + L-Threonine  (cytosol)
   Genes: a039c1ac15b3f4bc5cf1db8a5f1cc0fd_2015 or a039c1ac15b3f4bc5cf1db8a5f1cc0fd_1872

42. aminopeptidase, EC 3.4.13.18
   H2O + ala-L-asp-L <=> L-Alanine + L-Aspartate  (cytosol)
   Genes: a039c1ac15b3f4bc5cf1db8a5f1cc0fd_2015 or a039c1ac15b3f4bc5cf1db8a5f1cc0fd_1872

43. aminopeptidase, EC 3.4.13.18
   H2O + Ala-His <=> L-Alanine + L-Histidine  (cytosol)
   Genes: a039c1ac15b3f4bc5cf1db8a5f1cc0fd_2015 or a039c1ac15b3f4bc5cf1db8a5f1cc0fd_1872

44. methionyl aminopeptidase
   H2O + H+ + met-L-ala-L <=> L-Alanine + L-Methionine  (cytosol)
   Genes: a039c1ac15b3f4bc5cf1db8a5f1cc0fd_2015 or a039c1ac15b3f4bc5cf1db8a5f1cc0fd_1872

45. aminopeptidase, EC 3.4.13.18
   H2O + Gly-Met <=> Glycine + L-Methionine  (cytosol)
   Genes: a039c1ac15b3f4bc5cf1db8a5f1cc0fd_2015 or a039c1ac15b3f4bc5cf1db8a5f1cc0fd_1872

46. Gly-Leu aminopeptidase, EC 3.4.11.2
   H2O + Gly-Leu <=> Glycine + L-Leucine  (cytosol)
   Genes: a039c1ac15b3f4bc5cf1db8a5f1cc0fd_2015 or a039c1ac15b3f4bc5cf1db8a5f1cc0fd_1872

47. methionyl aminopeptidase
   H2O + gly-asn-L <=> Glycine + L-Asparagine  (cytosol)
   Genes: a039c1ac15b3f4bc5cf1db8a5f1cc0fd_2015 or a039c1ac15b3f4bc5cf1db8a5f1cc0fd_1872

48. Hydrogenobyrinate  <=> Hydrogenobyrinate a,c diamide
   H2O + 2 ATP + 2 L-Glutamine + Hydrogenobyrinate => 2 ADP + PPi + 2 L-Glutamate + H+ + Hydrogenobyrinate diamide  (cytosol)
   Genes: a039c1ac15b3f4bc5cf1db8a5f1cc0fd_5045

49. Sulfate adenyltransferase
   H2O + ATP + GTP + Sulfate => Phosphate + PPi + GDP + H+ + APS  (cytosol)
   Genes: a039c1ac15b3f4bc5cf1db8a5f1cc0fd_3604 and a039c1ac15b3f4bc5cf1db8a5f1cc0fd_5138

50. Lysophospholipase L1 (2-acylglycerophosphoethanolamine, n-C16:1) (periplasm), EC 3.1.1.5
   H2O + 1-Acyl-sn-glycero-3-phosphoethanolamine hexadec-9-enoyl <=> H+ + Glycerophosphoethanolamine + hexadecenoate  (cytosol)
   Genes: a039c1ac15b3f4bc5cf1db8a5f1cc0fd_3079

51. Lysophospholipase L2 (2-acylglycerophosphoethanolamine, n-C12:0), EC 3.1.1.5
   H2O + 2-Acyl-sn-glycero-3-phosphoethanolamine dodecanoyl <=> H+ + Glycerophosphoethanolamine + ddca  (cytosol)
   Genes: a039c1ac15b3f4bc5cf1db8a5f1cc0fd_3079

52. Lysophospholipase L1 (2-acylglycerophosphoethanolamine, n-C18:1) (periplasm), EC 3.1.1.5
   H2O + L-2-Lysophosphatidylethanolamine <=> H+ + Glycerophosphoethanolamine + octadecenoate  (cytosol)
   Genes: a039c1ac15b3f4bc5cf1db8a5f1cc0fd_3079

53. Lysophospholipase L2 (2-acylglycerophosphoethanolamine, n-C16:0), EC 3.1.1.5
   H2O + 2-Acyl-sn-glycero-3-phosphoethanolamine (n-C16:0) <=> H+ + Palmitate + Glycerophosphoethanolamine  (cytosol)
   Genes: a039c1ac15b3f4bc5cf1db8a5f1cc0fd_3079

54. Lysophospholipase L1 (2-acylglycerophosphotidate, n-C16:0) (periplasm), EC 3.1.1.5
   H2O + 1-hexadecanoyl-sn-glycerol 3-phosphate <=> 2 H+ + Glycerol-3-phosphate + Palmitate  (cytosol)
   Genes: a039c1ac15b3f4bc5cf1db8a5f1cc0fd_3079

55. isopentadecanoyl-CDPdiacylglycerol:sn-glycerol-3-phosphate 3-phosphatidyltransferase, EC 2.7.8.5
   Glycerol-3-phosphate + CDP-1,2-diisopentadecanoylglycerol <=> CMP + Diisopentadecanoylphosphatidylglycerophosphate  (cytosol)
   Genes: a039c1ac15b3f4bc5cf1db8a5f1cc0fd_14

56. isopentadecanoyl-Phosphatidylglycerophosphate phosphohydrolase, EC 3.1.3.27
   H2O + Diisopentadecanoylphosphatidylglycerophosphate => Phosphate + H+ + Diisopentadecanoylphosphatidylglycerol  (cytosol)
   Genes: a039c1ac15b3f4bc5cf1db8a5f1cc0fd_5146

57. Lysophospholipase L2 (2-acylglycerophosphotidate, n-C12:0), EC 3.1.1.5
   H2O + 2-dodecanoyl-sn-glycerol 3-phosphate <=> 2 H+ + Glycerol-3-phosphate + ddca  (cytosol)
   Genes: a039c1ac15b3f4bc5cf1db8a5f1cc0fd_3079

58. Lysophospholipase L1 (2-acylglycerophosphotidate, n-C12:0) (periplasm), EC 3.1.1.5
   H2O + 1-dodecanoyl-sn-glycerol 3-phosphate <=> H+ + Glycerol-3-phosphate + ddca  (cytosol)
   Genes: a039c1ac15b3f4bc5cf1db8a5f1cc0fd_3079

59. Lysophospholipase L2 (2-acylglycerophosphotidate, n-C18:1), EC 3.1.1.5
   H2O + 2-octadec-11-enoyl-sn-glycerol 3-phosphate <=> 2 H+ + Glycerol-3-phosphate + octadecenoate  (cytosol)
   Genes: a039c1ac15b3f4bc5cf1db8a5f1cc0fd_3079

60. Lysophospholipase L1 (2-acylglycerophosphotidate, n-C18:1) (periplasm), EC 3.1.1.5
   H2O + 1-octadec-11-enoyl-sn-glycerol 3-phosphate <=> 2 H+ + Glycerol-3-phosphate + octadecenoate  (cytosol)
   Genes: a039c1ac15b3f4bc5cf1db8a5f1cc0fd_3079

61. anteisopentadecanoyl-CDPdiacylglycerol:sn-glycerol-3-phosphate 3-phosphatidyltransferase, EC 2.7.8.5
   Glycerol-3-phosphate + CDP-1,2-dianteisopentadecanoylglycerol <=> CMP + Dianteisopentadecanoylphosphatidylglycerophosphate  (cytosol)
   Genes: a039c1ac15b3f4bc5cf1db8a5f1cc0fd_14

62. anteisopentadecanoyl-Phosphatidylglycerophosphate phosphohydrolase, EC 3.1.3.27
   H2O + Dianteisopentadecanoylphosphatidylglycerophosphate => Phosphate + H+ + Dianteisopentadecanoylphosphatidylglycerol  (cytosol)
   Genes: a039c1ac15b3f4bc5cf1db8a5f1cc0fd_5146

63. Phosphatidylglycerol synthase (n-C16:0), EC 2.7.8.5
   Glycerol-3-phosphate + CDP-1,2-dihexadecanoylglycerol <=> CMP + Phosphatidylglycerophosphate dihexadecanoyl  (cytosol)
   Genes: a039c1ac15b3f4bc5cf1db8a5f1cc0fd_14

64. phosphatidylglycerol phosphate phosphatase (n-C16:0), EC 3.1.3.27
   H2O + Phosphatidylglycerophosphate dihexadecanoyl => Phosphate + H+ + Phosphatidylglycerol dihexadecanoyl  (cytosol)
   Genes: a039c1ac15b3f4bc5cf1db8a5f1cc0fd_5146

65. Phosphatidylglycerol synthase (n-C18:1), EC 2.7.8.5
   Glycerol-3-phosphate + CDP-1,2-dioctadec-11-enoylglycerol <=> CMP + Phosphatidylglycerophosphate dioctadec-11-enoyl  (cytosol)
   Genes: a039c1ac15b3f4bc5cf1db8a5f1cc0fd_14

66. phosphatidylglycerol phosphate phosphatase (n-C18:1), EC 3.1.3.27
   H2O + Phosphatidylglycerophosphate dioctadec-11-enoyl => Phosphate + H+ + Phosphatidylglycerol dioctadec-11-enoyl  (cytosol)
   Genes: a039c1ac15b3f4bc5cf1db8a5f1cc0fd_5146

67. Lysophospholipase L2 (2-acylglycerophosphotidate, n-C18:0), EC 3.1.1.5
   H2O + 2-octadecanoyl-sn-glycerol 3-phosphate <=> 2 H+ + Glycerol-3-phosphate + ocdca  (cytosol)
   Genes: a039c1ac15b3f4bc5cf1db8a5f1cc0fd_3079

68. Lysophospholipase L1 (2-acylglycerophosphotidate, n-C18:0) (periplasm), EC 3.1.1.5
   H2O + 1-octadecanoyl-sn-glycerol 3-phosphate <=> H+ + Glycerol-3-phosphate + ocdca  (cytosol)
   Genes: a039c1ac15b3f4bc5cf1db8a5f1cc0fd_3079

69. isohexadecanoyl-CDPdiacylglycerol:sn-glycerol-3-phosphate 3-phosphatidyltransferase, EC 2.7.8.5
   Glycerol-3-phosphate + CDP-1,2-diisohexadecanoylglycerol <=> CMP + Diisohexadecanoylphosphatidylglycerophosphate  (cytosol)
   Genes: a039c1ac15b3f4bc5cf1db8a5f1cc0fd_14

70. isohexadecanoyl-Phosphatidylglycerophosphate phosphohydrolase, EC 3.1.3.27
   H2O + Diisohexadecanoylphosphatidylglycerophosphate => Phosphate + H+ + Diisohexadecanoylphosphatidylglycerol  (cytosol)
   Genes: a039c1ac15b3f4bc5cf1db8a5f1cc0fd_5146

71. Lysophospholipase L2 (2-acylglycerophosphotidate, n-C16:1), EC 3.1.1.5
   H2O + 2-hexadec-9-enoyl-sn-glycerol 3-phosphate <=> 2 H+ + Glycerol-3-phosphate + hexadecenoate  (cytosol)
   Genes: a039c1ac15b3f4bc5cf1db8a5f1cc0fd_3079

72. Lysophospholipase L2 (2-acylglycerophosphotidate, n-C16:0), EC 3.1.1.5
   H2O + 2-hexadecanoyl-sn-glycerol 3-phosphate <=> 2 H+ + Glycerol-3-phosphate + Palmitate  (cytosol)
   Genes: a039c1ac15b3f4bc5cf1db8a5f1cc0fd_3079

73. Phosphatidylglycerol synthase (n-C14:1), EC 2.7.8.5
   Glycerol-3-phosphate + CDP-1,2-ditetradec-7-enoylglycerol <=> CMP + Phosphatidylglycerophosphate ditetradec-7-enoyl  (cytosol)
   Genes: a039c1ac15b3f4bc5cf1db8a5f1cc0fd_14

74. phosphatidylglycerol phosphate phosphatase (n-C14:1), EC 3.1.3.27
   H2O + Phosphatidylglycerophosphate ditetradec-7-enoyl => Phosphate + H+ + Phosphatidylglycerol ditetradec-7-enoyl  (cytosol)
   Genes: a039c1ac15b3f4bc5cf1db8a5f1cc0fd_5146

75. Lysophospholipase L2 (2-acylglycerophosphotidate, n-C14:0), EC 3.1.1.5
   H2O + 2-tetradecanoyl-sn-glycerol 3-phosphate <=> 2 H+ + Glycerol-3-phosphate + Myristic acid  (cytosol)
   Genes: a039c1ac15b3f4bc5cf1db8a5f1cc0fd_3079

76. Glycerophosphodiester phosphodiesterase (Glycerophosphoserine), EC 3.1.4.46
   H2O + Glycerophosphoserine <=> L-Serine + H+ + Glycerol-3-phosphate  (cytosol)
   Genes: a039c1ac15b3f4bc5cf1db8a5f1cc0fd_530

77. isohexadecanoyl-CDPdiacylglycerol-serine O-phosphatidyltransferase, EC 2.7.8.8
   L-Serine + CDP-1,2-diisohexadecanoylglycerol => CMP + 2 H+ + Diisohexadecanoylphosphatidylserine  (cytosol)
   Genes: a039c1ac15b3f4bc5cf1db8a5f1cc0fd_5522

78. isohexadecanoyl-phosphatidylserine decarboxylase, EC 4.1.1.65
   2 H+ + Diisohexadecanoylphosphatidylserine => CO2 + Diisohexadecanoylphosphatidylethanolamine  (cytosol)
   Genes: a039c1ac15b3f4bc5cf1db8a5f1cc0fd_5701

79. isotetradecanoyl-CDPdiacylglycerol-serine O-phosphatidyltransferase, EC 2.7.8.8
   L-Serine + CDP-1,2-diisotetradecanoylglycerol => CMP + 2 H+ + Diisotetradecanoylphosphatidylserine  (cytosol)
   Genes: a039c1ac15b3f4bc5cf1db8a5f1cc0fd_5522

80. isotetradecanoyl-phosphatidylserine decarboxylase, EC 4.1.1.65
   2 H+ + Diisotetradecanoylphosphatidylserine => CO2 + Diisotetradecanoylphosphatidylethanolamine  (cytosol)
   Genes: a039c1ac15b3f4bc5cf1db8a5f1cc0fd_5701

81. L-Serine hydro-lyase (adding homocysteine), EC 4.2.1.22
   L-Serine + Homocysteine <=> H2O + Cystathionine  (cytosol)
   Genes: a039c1ac15b3f4bc5cf1db8a5f1cc0fd_3280

82. Cystathionine L-homocysteine-lyase (deaminating), EC 4.4.1.8
   H2O + Cystathionine => NH3 + Pyruvate + Homocysteine  (cytosol)
   Genes: a039c1ac15b3f4bc5cf1db8a5f1cc0fd_520

83. UTP:pyruvate 2-O-phosphotransferase, EC 2.7.1.40
   Pyruvate + UTP => UDP + Phosphoenolpyruvate + H+  (cytosol)
   Genes: a039c1ac15b3f4bc5cf1db8a5f1cc0fd_1854

84. CTP:pyruvate 2-O-phosphotransferase, EC 2.7.1.40
   Pyruvate + CTP => Phosphoenolpyruvate + H+ + CDP  (cytosol)
   Genes: a039c1ac15b3f4bc5cf1db8a5f1cc0fd_1854

85. ribonucleoside-diphosphate reductase (CDP) (glutaredoxin)
   CDP + glutaredoxin (reduced) => H2O + dCDP + glutaredoxin (oxidized)  (cytosol)

86. ribonucleoside-diphosphate reductase (GDP) (glutaredoxin)
   H2O + dGDP + glutaredoxin (oxidized) => GDP + glutaredoxin (reduced)  (cytosol)

87. ribonucleoside-diphosphate reductase (ADP) (glutaredoxin)
   glutaredoxin (reduced) + ADP => glutaredoxin (oxidized) + H2O + dADP  (cytosol)

88. guanylate kinase (GMP:dATP)
   H+ + dATP + GMP <=> GDP + dADP  (cytosol)
   Genes: a039c1ac15b3f4bc5cf1db8a5f1cc0fd_2430

89. phosphoadenylyl-sulfate reductase (glutaredoxin), EC 1.8.4.8
   3-phosphoadenylylsulfate + glutaredoxin (reduced) => Adenosine 3-5-bisphosphate + H+ + Sulfite + glutaredoxin (oxidized)  (cytosol)

90. Adenosine 3',5'-bisphosphate 3'-phosphohydrolase, EC 3.1.3.7
   H2O + Adenosine 3-5-bisphosphate => Phosphate + AMP  (cytosol)
   Genes: a039c1ac15b3f4bc5cf1db8a5f1cc0fd_4173 or a039c1ac15b3f4bc5cf1db8a5f1cc0fd_2026

91. acyl carrier protein synthase, mitochondrial
   Adenosine 3-5-bisphosphate + 2 H+ + Phosphopantetheine => H2O + CoA  (cytosol)

92. sul00002_c
   2 Sulfite [cytosol] + 2 Oxidizedferredoxin [cytosol] + 2 H+ [extracellular] + 2 AMP [cytosol] + 2 Cytochrome c3+ [cytosol] => 4 H+ [cytosol] + 2 Reducedferredoxin [cytosol] + 2 APS [cytosol] + 2 Cytochrome c2+ [cytosol]
   Genes: a039c1ac15b3f4bc5cf1db8a5f1cc0fd_4825 and a039c1ac15b3f4bc5cf1db8a5f1cc0fd_3467

93. 3-(indol-3-yl)pyruvate:ferredoxin oxidoreductase (decarboxylating,CoA-indole-acetylating), EC 1.2.7.8
   CoA + Indolepyruvate + 2 Oxidizedferredoxin <=> CO2 + S-2-(Indol-3-yl)acetyl-CoA + 2 Reducedferredoxin  (cytosol)
   Genes: a039c1ac15b3f4bc5cf1db8a5f1cc0fd_2579 and a039c1ac15b3f4bc5cf1db8a5f1cc0fd_1253

94. hydrogen:ferredoxin oxidoreductase, EC 1.12.7.2, 1.12.99.-
   2 H+ + 2 Reducedferredoxin <=> 2 Oxidizedferredoxin + H2  (cytosol)
   Genes: a039c1ac15b3f4bc5cf1db8a5f1cc0fd_4368 and a039c1ac15b3f4bc5cf1db8a5f1cc0fd_1947

95. glutaredoxin reductase, EC 1.8.4.2
   Oxidized glutathione + glutaredoxin (reduced) => 2 GSH + glutaredoxin (oxidized)  (cytosol)

96. 2-Acetolactate pyruvate-lyase (carboxylating), EC 2.2.1.6
   Pyruvate + 2-Hydroxyethyl-ThPP => TPP + ALCTT  (cytosol)

97. Phosphatidylserine syntase (n-C14:0), EC 2.7.8.8
   L-Serine + CDP-1,2-ditetradecanoylglycerol => CMP + 2 H+ + phosphatidylserine ditetradecanoyl  (cytosol)
   Genes: a039c1ac15b3f4bc5cf1db8a5f1cc0fd_5522

98. Phosphatidylserine decarboxylase (n-C14:0), EC 4.1.1.65
   2 H+ + phosphatidylserine ditetradecanoyl => CO2 + phosphatidylethanolamine ditetradecanoyl  (cytosol)
   Genes: a039c1ac15b3f4bc5cf1db8a5f1cc0fd_5701

99. Phosphatidylserine syntase (n-C16:1), EC 2.7.8.8
   L-Serine + CDP-1,2-dihexadec-9-enoylglycerol => CMP + 2 H+ + phosphatidylserine dihexadec-9-enoyl  (cytosol)
   Genes: a039c1ac15b3f4bc5cf1db8a5f1cc0fd_5522